One subsystem of 1196177.3 (emmamglass/PATHGENN), a genome-scale metabolic model of Listeria monocytogenes serotype 1/2a str. 95-0093: 7 reactions and 11 genes.
The model file names no subsystems; reactions are grouped by the subsystem or pathway that their identifiers have in BiGG, VMH, KEGG or MetaCyc, so a group may be only a fragment of its pathway.
The model names genes by KEGG entries, such as mfv:Mfer_0319. These are probably homologs, not this organism's own genes.

1. (2S)-Lactyl-2-Diphospho-5'-Guanosine:7,8-Didemethyl-8-Hydroxy-5-Deazariboflavin Lactylphosphotransferase, EC 2.7.8.28
   7,8-didemethyl-8-hydroxy-5-deazariboflavin + lactyl-(2)-diphospho-(5')-guanosine => 10-[(2S,3S,4R)-5-{[(1S)-1-carboxylatoethyl phosphonato]oxy}-2,3,4-trihydroxypentyl]-8-hydroxy- 2,4-dioxo-2H,3H,4H,10H-pyrimido[4,5-b]quinolin-3-ide + GMP + H+  (cytosol)
   Genes: mfv:Mfer_0319

2. Fructose-Bisphosphate Aldolase, Putative, EC 4.1.2.13
   Glycerone-phosphate + Glyceraldehyde3-phosphate <=> D-fructose-1,6-bisphosphate  (cytosol)
   Genes: lmn:LM5578_0394 or lmo:lmo2134 or lmo:lmo2133

3. Phosphofructokinase, EC 2.7.1.11
   D-fructose-6-phosphate + ATP <=> ADP + D-fructose-1,6-bisphosphate + H+  (cytosol)
   Genes: lmo:lmo1571

4. Fructose-1,6-Bisphosphatase, Putative / D-Fructose-1,6-Bisphosphate 1-Phosphohydrolase, Putative / Fbpase, Putative, EC 3.1.3.11
   H2O + D-fructose-1,6-bisphosphate <=> Phosphate + D-fructose-6-phosphate  (cytosol)
   Genes: lmo:lmo0830

5. D-Arabino-Hex-3-Ulose-6-Phosphate Isomerase, EC 5.3.1.27
   D-arabino-6-Phospho-hex-3-ulose <=> D-fructose-6-phosphate  (cytosol)
   Genes: jeo:JMA_08730 or ciu:G4D55_20120

6. S-FORMYLGLUTATHIONE-HYDROLASE-RXN, EC 3.1.2.12
   S-Formylglutathione + H2O <=> GSH + Formate + H+  (cytosol)
   Genes: oai:OLEAN_C09750

7. 5,10-methylenetetrahydromethanopterin:glycine hydroxymethyltransferase, EC 2.1.2.-, 2.1.2.1
   H4MPT + L-Serine <=> 5,10-Methylenetetrahydromethanopterin + H2O + Glycine  (cytosol)
   Genes: rgl:CS053_14505 or lmo:lmo2539

Subsystem: Methane metabolism